# Glycerolipid metabolism - Wolbachia endosymbiont of Listronotus oregonensis
KEGG pathway welo00561
Organism: Wolbachia endosymbiont of Listronotus oregonensis (Prokaryotes > Bacteria > Alphaproteobacteria > Wolbachia)
Projected from a reference pathway through KEGG orthologs, so not all of it need apply to this organism.
Class: Metabolism > Lipid metabolism

Reactions:
  1-Acyl-sn-glycerol 3-phosphate => Phosphatidate. Phosphatidate + CoA <=> 1-Acyl-sn-glycerol 3-phosphate + Acyl-CoA (R02241, EC 2.3.1.51). Catalysed by 1-acyl-sn-glycerol-3-phosphate acyltransferase: NMD99_03115.
  Acyl phosphate + sn-Glycerol 3-phosphate => 1-Acyl-sn-glycerol 3-phosphate. Acyl phosphate + sn-Glycerol 3-phosphate <=> 1-Acyl-sn-glycerol 3-phosphate + Orthophosphate (R12241, EC 2.3.1.275). Catalysed by acyl phosphate:glycerol-3-phosphate acyltransferase: plsY (NMD99_04540).
